AGORA2 Acinetobacter baumannii OIFC189: Aminosugar metabolism
Organism: Acinetobacter baumannii OIFC189
9 reactions and 10 genes.

1. Glutamine-Fructose-6-Phosphate Transaminase (GF6PTA), EC 2.6.1.16
   D-Fructose 6-phosphate + L-glutamine → D-Glucosamine 6-phosphate + L-glutamate  (cytosol)
   Genes: 903894.3.2648.peg
   MetaNetX MNXR100107

2. UDP-N-Acetylglucosamine Diphosphorylase (UAGDP), EC 2.7.7.23
   N-Acetyl-D-glucosamine 1-phosphate + H+ + UTP → Diphosphate + UDP-N-acetyl-alpha-D-glucosamine(2-)  (cytosol)
   Genes: 903894.3.2647_5_4.peg
   MetaNetX MNXR105033

3. UDP-N-acetylglucosamine 2-epimerase (UAG2E), EC 5.1.3.14
   UDP-N-acetyl-alpha-D-glucosamine(2-) ⇌ UDP-N-acetyl-D-mannosamine  (cytosol)
   Genes: ACIN5189_RS13265
   MetaNetX MNXR55976

4. UDP-N-acetyl-D-glucosamine 2-epimerase (Hydrolysis) (UAG2EMA), EC 3.2.1.183, 5.1.3.14, 5.1.3.7
   H2O + UDP-N-acetyl-alpha-D-glucosamine(2-) ⇌ N-acetyl-D-mannosamine + H+ + UDP  (cytosol)
   Genes: ACIN5189_RS13265
   KEGG R00414; MetaNetX MNXR105025

5. N-acetylneuraminate synthase (ACNAMS), EC 2.5.1.56, 4.1.3.19
   N-acetyl-D-mannosamine + H2O + Phosphoenolpyruvate → N-acetylneuraminate + phosphate  (cytosol)
   Genes: ACIN5189_RS18425
   MetaNetX MNXR26433

6. CMP Sialic Acid Synthase (CMPSAS), EC 2.7.7.43
   N-acetylneuraminate + CTP → CMP-N-acetyl-beta-neuraminate(2-) + Diphosphate  (cytosol)
   Genes: ACIN5189_RS18410 or ACIN5189_RS18415
   MetaNetX MNXR68555

7. UDP-N-Acetylglucosamine 4-Epimerase (UAG4E), EC 5.1.3.7
   UDP-N-acetyl-alpha-D-glucosamine(2-) ⇌ UDP-N-acetyl-D-galactosamine(2-)  (cytosol)
   Genes: ACIN5189_RS18480 or ACIN5189_RS10365
   MetaNetX MNXR55978

8. UDP-N-acetylglucosamine acyltransferase (UAGAAT), EC 2.3.1.129
   (R)-3-Hydroxytetradecanoyl-[acyl-carrier protein] + UDP-N-acetyl-alpha-D-glucosamine(2-) ⇌ acyl carrier protein + UDP-3-O-(3-hydroxytetradecanoyl)-N-acetylglucosamine  (cytosol)
   Genes: ACIN5189_RS10245
   MetaNetX MNXR38095

9. UDP-N-acetylglucosamine 1-carboxyvinyltransferase (EC 2.5.1.7) (UAGCVT_r)
   Phosphoenolpyruvate + UDP-N-acetyl-alpha-D-glucosamine(2-) ⇌ phosphate + UDP-N-acetyl-3-O-(1-carboxyvinyl)-D-glucosamine  (cytosol)
   Genes: ACIN5189_RS21270
   MetaNetX MNXR55980

Genes: ACIN5189_RS18425, ACIN5189_RS18410, ACIN5189_RS18415, 903894.3.2648.peg, ACIN5189_RS13265, ACIN5189_RS18480, ACIN5189_RS10365, ACIN5189_RS10245, ACIN5189_RS21270, 903894.3.2647_5_4.peg